Valine, leucine and isoleucine degradation in an organism or community that the file does not name
Subsystem of TBepi2754_SEED_model (celawson87/reverseEcology), a genome-scale metabolic model of an organism or community that the file does not name. It holds 12 reactions and 3 genes.
The model file names no subsystems; reactions are grouped by the subsystem or pathway that their identifiers have in BiGG, VMH, KEGG or MetaCyc, so a group may be only a fragment of its pathway.

1. L-Leucine:2-oxoglutarate aminotransferase (rxn00806_c0), EC 2.6.1.6
   2-Oxoglutarate + L-Leucine <=> 4MOP + L-Glutamate  (cytosol_0)
   Genes: kb|g.261652.CDS.31

2. L-Isoleucine:2-oxoglutarate aminotransferase (rxn01575_c0), EC 2.6.1.42
   2-Oxoglutarate + L-Isoleucine <=> 3MOP + L-Glutamate  (cytosol_0)
   Genes: kb|g.261652.CDS.31

3. L-Valine:2-oxoglutarate aminotransferase (rxn00903_c0), EC 2.6.1.6
   2-Oxoglutarate + L-Valine <=> 3-Methyl-2-oxobutanoate + L-Glutamate  (cytosol_0)
   Genes: kb|g.261652.CDS.31

4. rxn07430 (rxn07430_c0), EC 1.2.4.4
   H+ + 3-Methyl-2-oxobutanoate + TPP => 2-Methyl-1-hydroxypropyl-TPP + CO2  (cytosol_0)
   Genes: kb|g.261652.CDS.445 and kb|g.261652.CDS.445

5. rxn07431 (rxn07431_c0), EC 1.2.4.4
   2-Methyl-1-hydroxypropyl-TPP + Lipoamide <=> S-(2-Methylpropionyl)-dihydrolipoamide + TPP  (cytosol_0)
   Genes: kb|g.261652.CDS.445 and kb|g.261652.CDS.445

6. rxn07435 (rxn07435_c0), EC 1.2.4.4
   Lipoamide + 2-Methyl-1-hydroxybutyl-TPP <=> S-(2-Methylbutanoyl)-dihydrolipoamide-E + TPP  (cytosol_0)
   Genes: kb|g.261652.CDS.445 and kb|g.261652.CDS.445

7. rxn07434 (rxn07434_c0), EC 1.2.4.4
   3MOP + H+ + TPP => CO2 + 2-Methyl-1-hydroxybutyl-TPP  (cytosol_0)
   Genes: kb|g.261652.CDS.445 and kb|g.261652.CDS.445

8. rxn07432 (rxn07432_c0), EC 1.2.4.4
   H+ + 4MOP + TPP => 3-Methyl-1-hydroxybutyl-TPP + CO2  (cytosol_0)
   Genes: kb|g.261652.CDS.445 and kb|g.261652.CDS.445

9. rxn07433 (rxn07433_c0), EC 1.2.4.4
   3-Methyl-1-hydroxybutyl-TPP + Lipoamide <=> S-(3-Methylbutanoyl)-dihydrolipoamide-E + TPP  (cytosol_0)
   Genes: kb|g.261652.CDS.445 and kb|g.261652.CDS.445

10. 3-methylbutanoyl-CoA:enzyme N6-(dihydrolipoyl)lysine (rxn06586_c0), EC 2.3.1.168
   Isovaleryl-CoA + Dihydrolipoamide <=> S-(3-Methylbutanoyl)-dihydrolipoamide-E + CoA  (cytosol_0)
   Genes: kb|g.261652.CDS.809

11. (S)-2-methylbutanoyl-CoA:enzyme N6-(dihydrolipoyl)lysine (rxn06335_c0), EC 2.3.1.168
   Dihydrolipoamide + 2-Methylbutyryl-CoA <=> CoA + S-(2-Methylbutanoyl)-dihydrolipoamide-E  (cytosol_0)
   Genes: kb|g.261652.CDS.809

12. 2-methylpropanoyl-CoA:enzyme N6-(dihydrolipoyl)lysine (rxn01925_c0), EC 2.3.1.168
   Dihydrolipoamide + Isobutyryl-CoA <=> CoA + S-(2-Methylpropionyl)-dihydrolipoamide  (cytosol_0)
   Genes: kb|g.261652.CDS.809

Genes: kb|g.261652.CDS.31, kb|g.261652.CDS.445, kb|g.261652.CDS.809